AGORA2 Helicobacter pylori GAM83T: Lipopolysaccharide biosynthesis
Organism: Helicobacter pylori GAM83T
31 reactions and 21 genes.
Reactions are grouped by the subsystem they have in other AGORA2 strains.

1. 3-deoxy-D-manno-octulosonic-acid 8-phosphate synthease, reversible (KDOPSr), EC 2.5.1.55
   D-Arabinose 5-phosphate + H2O + Phosphoenolpyruvate <-> 3-Deoxy-D-manno-octulosonate 8-phosphate + phosphate  (cytoplasm)
   Genes: HMPREF1428_RS05215
   MetaNetX MNXR3176

2. 3-deoxy-manno-octulosonate-8-phosphatase (KDOPP), EC 3.1.3.45
   H2O + 3-Deoxy-D-manno-octulosonate 8-phosphate -> 3-Deoxy-D-manno-2-octulosonate + phosphate  (cytoplasm)
   Genes: HMPREF1428_RS05100
   MetaNetX MNXR3175

3. 3-deoxy-manno-octulosonate cytidylyltransferase (KDOCT2), EC 2.7.7.38
   CTP + 3-Deoxy-D-manno-2-octulosonate -> CMP-3-deoxy-D-manno-octulosonate + Diphosphate  (cytoplasm)
   Genes: HMPREF1428_RS06310 or WP_001965759.1 or WP_001965173.1 or HMPREF1428_RS06230
   MetaNetX MNXR69298

4. 3-deoxy-D-manno-octulosonic acid transferase (CDOSKT), EC 2.4.99.13
   CMP-3-deoxy-D-manno-octulosonate + KDO-lipid IV(A) <-> CMP + H+ + KDO(2)-lipid IV(A)  (cytoplasm)
   MetaNetX MNXR3620

5. Endotoxin Synthesis (lauroyl transferase) (EDTXS1), EC 2.3.1.-
   Dodecanoyl-ACP (n-C12:0ACP) + KDO(2)-lipid IV(A) -> acyl carrier protein + KDO(2)-lipid IV(A) with laurate  (cytoplasm)
   Genes: WP_025451581.1 or HMPREF1428_RS06555
   MetaNetX MNXR37169

6. Endotoxin Synthesis (myristoyl transferase) (EDTXS2), EC 2.3.1.-
   KDO(2)-lipid IV(A) with laurate + Myristoyl-ACP (n-C14:0ACP) -> acyl carrier protein + KDO(2)-lipid (A)  (cytoplasm)
   MetaNetX MNXR26675

7. heptosyltransferase I (LPS core synthesis) (HEPT1), EC 2.4.1.-
   ADP-L-glycero-D-manno-heptose + KDO(2)-lipid (A) -> ADP + H+ + heptosyl-kdo2-lipidA  (cytoplasm)
   Genes: WP_001965703.1 or HMPREF1428_RS06550
   MetaNetX MNXR2941

8. heptosyltransferase II (LPS core synthesis) (HEPT2), EC 2.4.1.-
   ADP-L-glycero-D-manno-heptose + heptosyl-kdo2-lipidA -> ADP + H+ + heptosyl-heptosyl-kdo2-lipidA  (cytoplasm)
   Genes: HMPREF1428_RS02910 or HMPREF1428_RS07480
   MetaNetX MNXR2942

9. LPS heptose kinase I (LPS core synthesis) (HEPK1), EC 2.7.1.166
   ATP + heptosyl-heptosyl-kdo2-lipidA -> ADP + H+ + phospho-heptosyl-heptosyl-kdo2-lipidA  (cytoplasm)
   MetaNetX MNXR69227

10. heptosyltransferase III (LPS core synthesis) (HEPT3), EC 2.4.1.-
   ADP-L-glycero-D-manno-heptose + phospho-heptosyl-heptosyl-kdo2-lipidA -> ADP + H+ + heptosyl-phospho-heptosyl-heptosyl-kdo2-lipidA  (cytoplasm)
   MetaNetX MNXR83108

11. LPS heptose kinase II (LPS core synthesis) (HEPK2), EC 2.7.1.167
   ATP + heptosyl-phospho-heptosyl-heptosyl-kdo2-lipidA -> ADP + H+ + phospho-heptosyl-phospho-heptosyl-heptosyl-kdo2-lipidA  (cytoplasm)
   MetaNetX MNXR69228

12. 3-deoxy-D-manno-octulosonic acid transferase III (LPS core biosynthesis) (MOAT3C), EC 2.4.99.12
   CMP-3-deoxy-D-manno-octulosonate + phospho-heptosyl-phospho-heptosyl-heptosyl-kdo2-lipidA -> CMP + H+ + kdo-phospho-heptosyl-phospho-heptosyl-heptosyl-kdo2-lipidA  (cytoplasm)
   MetaNetX MNXR69478

13. rhamnosyltransferase I (LPS core biosynthesis) (RHAT1), EC 2.4.1.-
   dTDP-L-rhamnose + kdo-phospho-heptosyl-phospho-heptosyl-heptosyl-kdo2-lipidA -> dTDP + H+ + inner core oligosaccharide lipid A (E coli)  (cytoplasm)
   MetaNetX MNXR94267

14. glucosyltransferase I (LPS core synthesis) (GLCTR1), EC 2.4.1.-
   inner core oligosaccharide lipid A (E coli) + UDPglucose -> glucosyl-inner core oligosaccharide lipid A + H+ + UDP  (cytoplasm)
   MetaNetX MNXR94192

15. galactosyltransferase I (LPS core synthesis) (GALT1), EC 2.4.1.-
   glucosyl-inner core oligosaccharide lipid A + UDPglucose -> galactosyl-glucosyl-inner core oligosaccharide lipid A + H+ + UDP  (cytoplasm)
   MetaNetX MNXR69104

16. glucosyltransferase II (LPS core synthesis) (GLCTR2), EC 2.4.1.-
   galactosyl-glucosyl-inner core oligosaccharide lipid A + UDPglucose -> glucosyl-galactosyl-glucosyl-inner core oligosaccharide lipid A + H+ + UDP  (cytoplasm)
   MetaNetX MNXR69158

17. glucosyltransferase III (LPS core synthesis) (GLCTR3), EC 2.4.1.-
   glucosyl-galactosyl-glucosyl-inner core oligosaccharide lipid A + UDPglucose -> glucosyl-glucosyl-galactosyl-glucosyl-inner core oligosaccharide lipid A + H+ + UDP  (cytoplasm)
   MetaNetX MNXR69159

18. heptosyltransferase IV (LPS core synthesis) (HEPT4), EC 2.4.1.56
   ADP-L-glycero-D-manno-heptose + glucosyl-glucosyl-galactosyl-glucosyl-inner core oligosaccharide lipid A -> ADP + core oligosaccharide lipid A + H+  (cytoplasm)
   MetaNetX MNXR83109

19. 3-deoxy-D-manno-octulosonic acid transferase (MOAT), EC 2.4.99.12
   CMP-3-deoxy-D-manno-octulosonate + 2,3,23-Tetrakis(beta-hydroxymyristoyl)-D-glucosaminyl-1,6-beta-D-glucosamine 1,4-bisphosphate -> CMP + H+ + KDO-lipid IV(A)  (cytoplasm)
   MetaNetX MNXR3619

20. 3-Deoxy-D-manno-octulosonate synthase (KDOS), EC 4.1.2.23
   D-Arabinose + Pyruvate -> 3-Deoxy-D-manno-2-octulosonate  (cytoplasm)
   MetaNetX MNXR7083

21. sedoheptulose 7-phosphate isomerase (reversible) (S7PIr), EC 5.3.1.-
   Sedoheptulose 7-phosphate <-> D-Glycero-D-manno-heptose 7-phosphate  (cytoplasm)
   MetaNetX MNXR19002

22. D-glycero-D-manno-heptose 7-phosphate kinase (GMHEPK), EC 2.7.1.167, 2.7.7.70
   ATP + D-Glycero-D-manno-heptose 7-phosphate -> ADP + D-Glycero-D-manno-heptose 1,7-bisphosphate + H+  (cytoplasm)
   MetaNetX MNXR58824

23. D-glycero-D-manno-heptose 1,7-bisphosphate phosphatase (GMHEPPA), EC 3.1.3.82, 3.1.3.83
   D-Glycero-D-manno-heptose 1,7-bisphosphate + H2O -> D-Glycero-D-manno-heptose 1-phosphate + phosphate  (cytoplasm)
   Genes: HMPREF1428_RS04160
   MetaNetX MNXR2786

24. D-glycero-D-manno-hepose 1-phosphate adenyltransferase (GMHEPAT), EC 2.7.1.167, 2.7.7.70
   ATP + D-Glycero-D-manno-heptose 1-phosphate + H+ -> ADP-D-glycero-D-manno-heptose + Diphosphate  (cytoplasm)
   MetaNetX MNXR74523

25. ADP-D-glycero-D-manno-heptose epimerase (AGMHE), EC 5.1.3.20
   ADP-D-glycero-D-manno-heptose -> ADP-L-glycero-D-manno-heptose  (cytoplasm)
   Genes: HMPREF1428_RS04165
   MetaNetX MNXR74422

26. dTDP-4-dehydrorhamnose reductase, reversible (TDPDRRr), EC 1.1.1.133
   dTDP-4-dehydro-6-deoxy-L-mannose(2-) + H+ + NADPH <-> dTDP-L-rhamnose + NADP+  (cytoplasm)
   MetaNetX MNXR69950

27. UDP-3-O-acetylglucosamine deacetylase (UHGADA), EC 3.5.1.108
   H2O + UDP-3-O-(3-hydroxytetradecanoyl)-N-acetylglucosamine -> Acetate + UDP-3-O-(3-hydroxytetradecanoyl)-D-glucosamine  (cytoplasm)
   Genes: HMPREF1428_RS08050 or WP_001956666.1
   MetaNetX MNXR56025

28. UDP-3-O-(3-hydroxymyristoyl)glucosamine acyltransferase (U23GAAT), EC 2.3.1.191
   (R)-3-Hydroxytetradecanoyl-[acyl-carrier protein] + UDP-3-O-(3-hydroxytetradecanoyl)-D-glucosamine -> acyl carrier protein + H+ + UDP-2,3-bis(3-hydroxytetradecanoyl)glucosamine  (cytoplasm)
   Genes: HMPREF1428_RS06140
   MetaNetX MNXR38093

29. Lipid A disaccaride synthase (LPADSS), EC 2.4.1.182
   2,3-Bis(3-hydroxytetradecanoyl)-beta-D-glucosaminyl 1-phosphate + UDP-2,3-bis(3-hydroxytetradecanoyl)glucosamine -> H+ + Lipid A Disaccharide + UDP  (cytoplasm)
   Genes: HMPREF1428_RS04125 or WP_001965388.1
   MetaNetX MNXR55674

30. Tetraacyldisaccharide 4kinase (TDSK), EC 2.7.1.130
   ATP + Lipid A Disaccharide -> ADP + H+ + 2,3,23-Tetrakis(beta-hydroxymyristoyl)-D-glucosaminyl-1,6-beta-D-glucosamine 1,4-bisphosphate  (cytoplasm)
   Genes: HMPREF1428_RS07745 or WP_001966493.1
   MetaNetX MNXR5010

31. UDP-sugar hydrolase (USHD), EC 3.6.1.45
   H2O + UDP-2,3-bis(3-hydroxytetradecanoyl)glucosamine -> 2 H+ + 2,3-Bis(3-hydroxytetradecanoyl)-beta-D-glucosaminyl 1-phosphate + UMP  (cytoplasm)
   MetaNetX MNXR5314